AGORA2 Proteus mirabilis PR03: Squalene and cholesterol synthesis
Organism: Proteus mirabilis PR03
4 reactions and 7 genes.
Reactions are grouped by the subsystem they have in other AGORA2 strains.

1. Diphosphomevalonate Decarboxylase, Cytosol (DPMVDc)
   (R)-5-Diphosphomevalonate + ATP => ADP + CO2 + Isopentenyl diphosphate + phosphate  (cytoplasm)
   Genes: WP_004249140.1

2. Isopentenyl-Diphosphate D-Isomerase (IPDDI), EC 5.3.3.2
   Isopentenyl diphosphate <=> Dimethylallyl diphosphate  (cytoplasm)
   Genes: WP_004245930.1 or G420_RS0107110

3. (2E,6E)-farnesyl-diphosphate diphosphate-lyase(alpha-farnesene-forming) (FDPDPL)
   Farnesyl diphosphate <=> alpha-Farnesene + Diphosphate  (cytoplasm)
   Genes: WP_017827873.1 or G420_RS0117825

4. Mevalonate Kinase (ATP) Cytosol (MEVK1c)
   ATP + (R)-mevalonate => (R)-5-phosphonatomevalonate(3-) + ADP + H+  (cytoplasm)
   Genes: G420_RS0110295 or WP_004244286.1